One subsystem of Fischerella-sp-NIES-3754 (paromita98/RECONSTRUCTION-OF-GENOME-SCALE-METABOLIC-MODEL), a genome-scale metabolic model of an organism or community that the file does not name: 22 reactions and 1 gene.

1. Acetyl-CoA:acetyl-CoA C-acetyltransferase, EC 2.3.1.16, 2.3.1.9
   2 Acetyl-CoA ⇌ CoA + Acetoacetyl-CoA  (cytosol)
   Genes: NZ_AP017305_1_1967934_1966762

2. (S)-3-Hydroxybutanoyl-CoA:NAD+ oxidoreductase, EC 1.1.1.35
   NAD + (S)-3-Hydroxybutyryl-CoA ⇌ H+ + NADH + Acetoacetyl-CoA  (cytosol)

3. butanoyl-CoA:acetyl-CoA C-butanoyltransferase, EC 2.3.1.9, 2.3.1.16
   Acetyl-CoA + Butyryl-CoA ⇌ CoA + 3-Oxohexanoyl-CoA  (cytosol)

4. (S)-Hydroxyhexanoyl-CoA:NAD+ oxidoreductase, EC 1.1.1.35
   NAD + (S)-Hydroxyhexanoyl-CoA ⇌ H+ + NADH + 3-Oxohexanoyl-CoA  (cytosol)

5. Glutaryl-CoA:(acceptor) 2,3-oxidoreductase (decarboxylating), EC 1.3.8.6
   H+ + FAD + Glutaryl-CoA → CO2 + Crotonyl-CoA + FADH2  (cytosol)

6. (S)-3-Hydroxyhexadecanoyl-CoA:NAD+ oxidoreductase, EC 1.1.1.35
   NAD + (S)-3-Hydroxyhexadecanoyl-CoA ⇌ H+ + NADH + 3-Oxopalmitoyl-CoA  (cytosol)

7. (S)-3-Hydroxydodecanoyl-CoA:NAD+ oxidoreductase, EC 1.1.1.35
   NAD + (S)-3-Hydroxydodecanoyl-CoA ⇌ H+ + NADH + 3-Oxododecanoyl-CoA  (cytosol)

8. (S)-Hydroxydecanoyl-CoA:NAD+ oxidoreductase, EC 1.1.1.35
   NAD + (S)-Hydroxydecanoyl-CoA ⇌ H+ + NADH + 3-Oxodecanoyl-CoA  (cytosol)

9. (S)-Hydroxyoctanoyl-CoA:NAD+ oxidoreductase, EC 1.1.1.35
   NAD + (S)-Hydroxyoctanoyl-CoA ⇌ H+ + NADH + 3-Oxooctanoyl-CoA  (cytosol)

10. 3alpha,7alpha,24-trihydroxy-5beta-cholestanoyl-CoA:NAD+ oxidoreductase, EC 1.1.1.35
   NAD + 3alpha,7alpha,24-Trihydroxy-5beta-cholestanoyl-CoA ⇌ H+ + NADH + 3alpha,7alpha-Dihydroxy-5beta-24-oxocholestanoyl-CoA  (cytosol)

11. 3alpha,7alpha,12alpha,24-tetrahydroxy-5beta-cholestanoyl-CoA:NAD+ oxidoreductase, EC 1.1.1.35
   NAD + 3alpha,7alpha,12alpha,24-Tetrahydroxy-5beta-cholestanoyl-CoA ⇌ H+ + NADH + 3alpha,7alpha,12alpha-Trihydroxy-5beta-24-oxocholestanoyl-CoA  (cytosol)

12. 3alpha,7alpha,12alpha,24-tetrahydroxy-5beta-cholestanoyl-CoA:NAD+ oxidoreductase, EC 1.1.1.35
   NAD + (24R,25R)-3alpha,7alpha,12alpha,24-Tetrahydroxy-5beta-cholestan-26- oyl-CoA ⇌ H+ + NADH + 3alpha,7alpha,12alpha-Trihydroxy-5beta-24-oxocholestanoyl-CoA  (cytosol)

13. (3S)-3-Hydroxyacyl-CoA:NAD+ oxidoreductase, EC 1.1.1.35
   NAD + (Hydroxymethylphenyl)succinyl-CoA ⇌ H+ + NADH + Benzoylsuccinyl-CoA  (cytosol)

14. (S)-3-hydroxyacyl-CoA:NAD+ oxidoreductase, EC 1.1.1.35
   H+ + NADH + 3-Oxoadipyl-CoA → NAD + (3S)-3-Hydroxyadipyl-CoA  (cytosol)

15. (3S)-3-Hydroxyacyl-CoA:NAD+ oxidoreductase, EC 1.1.1.35
   NAD + (S)-3-Hydroxyacyl-CoA ⇌ H+ + NADH + 3-Oxoacyl-CoA  (cytosol)

16. (S)-3-Hydroxytetradecanoyl-CoA:NAD+ oxidoreductase, EC 1.1.1.35
   H+ + NADH + 3-Oxotetradecanoyl-CoA → NAD + (S)-3-Hydroxytetradecanoyl-CoA  (cytosol)

17. rxn07680, EC 1.1.1.35
   NAD + 3-Hydroxy-OPC8-CoA ⇌ H+ + NADH + 3-Oxo-OPC8-CoA  (cytosol)

18. rxn07684, EC 1.1.1.35
   NAD + 3-Hydroxy-OPC6-CoA ⇌ H+ + NADH + 3-Oxo-OPC6-CoA  (cytosol)

19. rxn07688, EC 1.1.1.35
   NAD + 3-Hydroxy-OPC4-CoA ⇌ H+ + NADH + 3-Oxo-OPC4-CoA  (cytosol)

20. 3-hydroxy-5-methylhex-4-enoyl-CoA:NAD+ oxidoreductase, EC 1.1.1.35
   NAD + 3-Hydroxy-5-methylhex-4-enoyl-CoA ⇌ H+ + NADH + 5-Methyl-3-oxo-4-hexenoyl-CoA  (cytosol)

21. 3-hydroxyacyl-CoA dehydrogenase (3-oxooctadecanoyl-CoA), EC 1.1.1.35
   NAD + (S)-3-Hydroxyoctadecanoyl-CoA → H+ + NADH + 3-Oxostearoyl-CoA  (cytosol)

22. 3-Hydroxy-2-methylpropanoate:NAD+ oxidoreductase, EC 1.1.1.35
   NAD + (2R)-3-hydroxy-2-methylpropanoate ⇌ H+ + NADH + (2S)-2-methyl-3-oxopropanoate  (cytosol)

Subsystem: glutaryl-CoA degradation